iCN718 strain model 509170.6: Aminosugars metabolism
Organism: Acinetobacter baumannii strain 509170.6
7 reactions and 6 genes.

- D-Fructose 6-phosphate + L-Glutamine -> D-Glucosamine 6-phosphate + L-Glutamate in the cytosol. Glutamine-fructose-6-phosphate transaminase (EC 2.6.1.16), encoded by ABAYE0089.
- D-Glucosamine 1-phosphate <-> D-Glucosamine 6-phosphate in the cytosol. Phosphoglucosamine mutase (EC 5.4.2.10), encoded by ABAYE0167.
- Acetyl-CoA + D-Glucosamine 1-phosphate -> N-Acetyl-D-glucosamine 1-phosphate + Coenzyme A + H+ in the cytosol. Glucosamine-1-phosphate N-acetyltransferase (EC 2.3.1.157, 2.3.1.4), encoded by ABAYE0090.
- N-Acetyl-D-glucosamine 1-phosphate + H+ + UTP C9H11N2O15P3 <-> Diphosphate + UDP-N-acetyl-D-glucosamine in the cytosol. UDP-N-acetylglucosamine diphosphorylase (EC 2.7.7.23), encoded by ABAYE0090.
- Phosphoenolpyruvate + UDP-N-acetyl-D-glucosamine -> Phosphate + UDP-N-acetyl-3-O-(1-carboxyvinyl)-D-glucosamine in the cytosol. UDP-N-acetylglucosamine 1-carboxyvinyltransferase (EC 2.5.1.7), encoded by ABAYE3133.
- H+ + Nicotinamide adenine dinucleotide phosphate - reduced + UDP-N-acetyl-3-O-(1-carboxyvinyl)-D-glucosamine -> Nicotinamide adenine dinucleotide phosphate + UDP-N-acetylmuramate in the cytosol. UDP-N-acetylenolpyruvoylglucosamine reductase (EC 1.3.1.98), encoded by ABAYE1526.
- N,N'-diacetylchitobiose + H2O -> 2 N-Acetyl-D-glucosamine in the cytosol. Beta-N-acetylhexosaminidase, cytosol (EC 3.2.1.52), encoded by ABAYE3272.